Pathway: Metabolic pathways - Rhodovulum sp. HP10 (part 3 of 8)
KEGG pathway rhov01100
Organism: Rhodovulum sp. HP10 (Prokaryotes > Bacteria > Alphaproteobacteria > Rhodovulum)
The steps and any description are KEGG's general ones. This genome's genes are matched to them by orthology.

## C1-unit interconversion, prokaryotes (module M00140, complete in this genome)
(3) 5,10-Methenyltetrahydrofolate <=> 10-Formyltetrahydrofolate. 5,10-Methenyltetrahydrofolate + H2O <=> 10-Formyltetrahydrofolate + H+ (R01655, EC 3.5.4.9). Catalysed by methylenetetrahydrofolate dehydrogenase (NADP+) / methenyltetrahydrofolate cyclohydrolase: folD.
(4) 10-Formyltetrahydrofolate <=> Tetrahydrofolate. Tetrahydrofolate + Formate + ATP <=> ADP + Orthophosphate + 10-Formyltetrahydrofolate (R00943, EC 6.3.4.3). Catalysed by formate--tetrahydrofolate ligase: ACK8CO_04725.

## Entner-Doudoroff pathway, glucose-6P => glyceraldehyde-3P + pyruvate (module M00008, complete in this genome)
(1) beta-D-Glucose 6-phosphate <=> D-Glucono-1,5-lactone 6-phosphate. beta-D-Glucose 6-phosphate + NADP+ <=> D-Glucono-1,5-lactone 6-phosphate + NADPH + H+ (R02736, EC 1.1.1.363, 1.1.1.49). Catalysed by glucose-6-phosphate 1-dehydrogenase: zwf (ACK8CO_02870).
(2) D-Glucono-1,5-lactone 6-phosphate <=> 6-Phospho-D-gluconate. D-Glucono-1,5-lactone 6-phosphate + H2O <=> 6-Phospho-D-gluconate (R02035, EC 3.1.1.31). Catalysed by 6-phosphogluconolactonase: pgl (ACK8CO_02865).
(3) 6-Phospho-D-gluconate <=> 2-Dehydro-3-deoxy-6-phospho-D-gluconate. 6-Phospho-D-gluconate <=> 2-Dehydro-3-deoxy-6-phospho-D-gluconate + H2O (R02036, EC 4.2.1.12). Catalysed by phosphogluconate dehydratase: edd (ACK8CO_01445).
(4) 2-Dehydro-3-deoxy-6-phospho-D-gluconate <=> D-Glyceraldehyde 3-phosphate + Pyruvate (R05605, EC 4.1.2.14). Catalysed by 2-dehydro-3-deoxyphosphogluconate aldolase / (4S)-4-hydroxy-2-oxoglutarate aldolase: eda (ACK8CO_01450).

## Glycine cleavage system (module M00621, complete in this genome)
(1) Glycine + Lipoylprotein <=> [Protein]-S8-aminomethyldihydrolipoyllysine + CO2 (R03425, EC 1.4.4.2). Catalysed by glycine cleavage system P protein (glycine dehydrogenase): gcvP (ACK8CO_15590).
(2) [Protein]-S8-aminomethyldihydrolipoyllysine + Tetrahydrofolate <=> Dihydrolipoylprotein + 5,10-Methylenetetrahydrofolate + Ammonia (R04125, EC 2.1.2.10). Catalysed by glycine cleavage system T protein (aminomethyltransferase): gcvT (ACK8CO_15580).
(3) Dihydrolipoylprotein <=> Lipoylprotein. Dihydrolipoylprotein + NAD+ <=> Lipoylprotein + NADH + H+ (R03815, EC 1.8.1.4). Catalysed by dihydrolipoyl dehydrogenase: lpdA.
(4) From the substrate of step 2: Glycine + Tetrahydrofolate <=> Ammonia + 5,10-Methylenetetrahydrofolate. Glycine + Tetrahydrofolate + NAD+ <=> 5,10-Methylenetetrahydrofolate + Ammonia + CO2 + NADH + H+ (R01221, EC 1.4.1.27). Catalysed by glycine cleavage system P protein (glycine dehydrogenase): gcvP; dihydrolipoyl dehydrogenase: lpdA; glycine cleavage system T protein (aminomethyltransferase): gcvT; glycine cleavage system H protein: gcvH (ACK8CO_15585).

## Leucine biosynthesis, 2-oxoisovalerate => 2-oxoisocaproate (module M00432, complete in this genome)
(1) 3-Methyl-2-oxobutanoic acid + Acetyl-CoA <=> alpha-Isopropylmalate. alpha-Isopropylmalate + CoA <=> Acetyl-CoA + 3-Methyl-2-oxobutanoic acid + H2O (R01213, EC 2.3.3.13). Catalysed by 2-isopropylmalate synthase: cimA (ACK8CO_02920), ACK8CO_05785.
(2) alpha-Isopropylmalate => (2R,3S)-3-Isopropylmalate. alpha-Isopropylmalate <=> 2-Isopropylmaleate + H2O (R03968, EC 4.2.1.33). Catalysed by 3-isopropylmalate/(R)-2-methylmalate dehydratase large subunit: leuC (ACK8CO_10385); 3-isopropylmalate/(R)-2-methylmalate dehydratase small subunit: leuD (ACK8CO_10375). Then: (2R,3S)-3-Isopropylmalate <=> 2-Isopropylmaleate + H2O (R04001, EC 4.2.1.33). Catalysed by 3-isopropylmalate/(R)-2-methylmalate dehydratase large subunit: leuC; 3-isopropylmalate/(R)-2-methylmalate dehydratase small subunit: leuD.
(3) (2R,3S)-3-Isopropylmalate <=> 4-Methyl-2-oxopentanoate. (2R,3S)-3-Isopropylmalate + NAD+ <=> (2S)-2-Isopropyl-3-oxosuccinate + NADH + H+ (R04426, EC 1.1.1.85). Catalysed by 3-isopropylmalate dehydrogenase: leuB (ACK8CO_10365). Then: 4-Methyl-2-oxopentanoate + CO2 <=> (2S)-2-Isopropyl-3-oxosuccinate (R01652). Non-enzymatic.

## Fatty acid biosynthesis, initiation (module M00082, complete in this genome)
(1) Acetyl-CoA <=> Malonyl-CoA. ATP + Acetyl-CoA + HCO3- <=> ADP + Orthophosphate + Malonyl-CoA (R00742, EC 6.4.1.2). Catalysed by acetyl-CoA carboxylase, biotin carboxylase subunit: accC (ACK8CO_04405); acetyl-CoA carboxylase carboxyl transferase subunit alpha: ACK8CO_16765; acetyl-CoA carboxylase carboxyl transferase subunit beta: accD (ACK8CO_08770); acetyl-CoA carboxylase biotin carboxyl carrier protein: accB (ACK8CO_04400).
(2) Malonyl-CoA <=> Malonyl-[acyl-carrier protein]. Malonyl-CoA + Acyl-carrier protein <=> CoA + Malonyl-[acyl-carrier protein] (R01626, EC 2.3.1.39). Catalysed by [acyl-carrier-protein] S-malonyltransferase: fabD (ACK8CO_18145).
(3) From the substrate of step 1: Acetyl-CoA <=> Acetyl-[acyl-carrier protein]. Reaction R01624. No gene is listed for this step.
(4) Acetyl-[acyl-carrier protein] + Malonyl-[acyl-carrier protein] <=> Acetoacetyl-[acp]. Reaction R04355 (fabB, fabF), as in step 1 of module M00083.
* Alternative to steps 3-4: Acetyl-CoA + Malonyl-[acyl-carrier protein] <=> Acetoacetyl-[acp]. Acetyl-CoA + Malonyl-[acyl-carrier protein] <=> Acetoacetyl-[acp] + CoA + CO2 (R10707, EC 2.3.1.180). Catalysed by 3-oxoacyl-[acyl-carrier-protein] synthase III: ACK8CO_02985.

## dTDP-L-Rha biosynthesis, Glc-1P => dTDP-L-Rha (module M00793, complete in this genome)
(1) D-Glucose 1-phosphate <=> dTDP-glucose. dTTP + D-Glucose 1-phosphate <=> Diphosphate + dTDP-glucose (R02328, EC 2.7.7.24). Catalysed by glucose-1-phosphate thymidylyltransferase: rfbA (ACK8CO_19525).
(2) dTDP-glucose <=> dTDP-4-oxo-6-deoxy-D-glucose. dTDP-glucose <=> dTDP-4-oxo-6-deoxy-D-glucose + H2O (R06513, EC 4.2.1.46). Catalysed by dTDP-glucose 4,6-dehydratase: rfbB (ACK8CO_19515).
(3) dTDP-4-oxo-6-deoxy-D-glucose <=> dTDP-4-dehydro-beta-L-rhamnose (R06514, EC 5.1.3.13). Catalysed by dTDP-4-dehydrorhamnose 3,5-epimerase: rfbC (ACK8CO_19510).
(4) dTDP-4-dehydro-beta-L-rhamnose <=> dTDP-L-rhamnose. dTDP-L-rhamnose + NADP+ <=> dTDP-4-dehydro-beta-L-rhamnose + NADPH + H+ (R02777, EC 1.1.1.133). Catalysed by dTDP-4-dehydrorhamnose reductase: rfbD (ACK8CO_19520).

## Glycogen biosynthesis, glucose-1P => glycogen/starch (module M00854, complete in this genome)
(1) D-Glucose 1-phosphate <=> UDP-glucose. UTP + D-Glucose 1-phosphate <=> Diphosphate + UDP-glucose (R00289, EC 2.7.7.9). Catalysed by UTP--glucose-1-phosphate uridylyltransferase: galU (ACK8CO_06820), galU (ACK8CO_09125), ACK8CO_16480.
(2) UDP-glucose <=> Amylose. Reaction R00292. No gene is listed for this step.
(3) From the substrate of step 1: D-Glucose 1-phosphate <=> ADP-glucose. ATP + D-Glucose 1-phosphate <=> Diphosphate + ADP-glucose (R00948, EC 2.7.7.27). Catalysed by glucose-1-phosphate adenylyltransferase: glgC (ACK8CO_00745).
(4) ADP-glucose <=> Amylose. ADP-glucose + Amylose <=> ADP + Amylose (R02421, EC 2.4.1.21). Catalysed by starch synthase: glgA (ACK8CO_00740).
(5) Amylose <=> Starch (R02110, EC 2.4.1.18). Catalysed by 1,4-alpha-glucan branching enzyme: glgB (ACK8CO_00750), glgB (ACK8CO_02300).

## Lipoic acid biosynthesis, plants and bacteria, octanoyl-ACP => dihydrolipoyl-E2/H (module M00881, complete in this genome)
(1) Octanoyl-[acp] <=> [Lipoyl-carrier protein E2]-N6-octanoyl-L-lysine. Octanoyl-[acp] + Lipoyl-carrier protein E2 <=> [Lipoyl-carrier protein E2]-N6-octanoyl-L-lysine + Acyl-carrier protein (R12427, EC 2.3.1.181). Catalysed by lipoyl(octanoyl) transferase: lipB (ACK8CO_17955).
(2) [Lipoyl-carrier protein E2]-N6-octanoyl-L-lysine <=> Enzyme N6-(dihydrolipoyl)lysine. [Lipoyl-carrier protein E2]-N6-octanoyl-L-lysine + [Fe-S] cluster scaffold protein carrying a [4Fe-4S]2+ cluster + 2 S-Adenosyl-L-methionine + 2 Reduced [2Fe-2S] ferredoxin + 8 H+ <=> Enzyme N6-(dihydrolipoyl)lysine + [Fe-S] cluster scaffold protein + 2 Hydrogen sulfide + 4 Fe2+ + 2 L-Methionine + 2 5'-Deoxyadenosine + 2 Oxidized [2Fe-2S] ferredoxin (R12423, EC 2.8.1.8). Catalysed by lipoyl synthase: lipA (ACK8CO_16825).
(3) From the substrate of step 1: Octanoyl-[acp] <=> [Glycine cleavage system H]-N6-octanoyl-L-lysine. Octanoyl-[acp] + Glycine cleavage system H <=> [Glycine cleavage system H]-N6-octanoyl-L-lysine + Acyl-carrier protein (R12428, EC 2.3.1.181). Catalysed by lipoyl(octanoyl) transferase: lipB.
(4) [Glycine cleavage system H]-N6-octanoyl-L-lysine <=> Dihydrolipoylprotein. [Glycine cleavage system H]-N6-octanoyl-L-lysine + [Fe-S] cluster scaffold protein carrying a [4Fe-4S]2+ cluster + 2 S-Adenosyl-L-methionine + 2 Reduced [2Fe-2S] ferredoxin + 8 H+ <=> Dihydrolipoylprotein + [Fe-S] cluster scaffold protein + 2 Hydrogen sulfide + 4 Fe2+ + 2 L-Methionine + 2 5'-Deoxyadenosine + 2 Oxidized [2Fe-2S] ferredoxin (R12424, EC 2.8.1.8). Catalysed by lipoyl synthase: lipA.

## Thiamine salvage pathway, HMP/HET => TMP (module M00899, complete in this genome)
(1) 5-(2-Hydroxyethyl)-4-methylthiazole <=> 4-Methyl-5-(2-phosphooxyethyl)thiazole. ATP + 5-(2-Hydroxyethyl)-4-methylthiazole <=> ADP + 4-Methyl-5-(2-phosphooxyethyl)thiazole (R04448, EC 2.7.1.50). Catalysed by hydroxyethylthiazole kinase: thiM (ACK8CO_02020).
(2) New starting compound: 4-Amino-5-hydroxymethyl-2-methylpyrimidine <=> 4-Amino-2-methyl-5-(phosphooxymethyl)pyrimidine. ATP + 4-Amino-5-hydroxymethyl-2-methylpyrimidine <=> ADP + 4-Amino-2-methyl-5-(phosphooxymethyl)pyrimidine (R03471, EC 2.7.1.49). Catalysed by hydroxymethylpyrimidine/phosphomethylpyrimidine kinase: thiD (ACK8CO_18210).
(3) 4-Amino-2-methyl-5-(phosphooxymethyl)pyrimidine <=> 4-Amino-5-hydroxymethyl-2-methylpyrimidine diphosphate. ATP + 4-Amino-2-methyl-5-(phosphooxymethyl)pyrimidine <=> ADP + 4-Amino-5-hydroxymethyl-2-methylpyrimidine diphosphate (R04509, EC 2.7.4.7). Catalysed by hydroxymethylpyrimidine/phosphomethylpyrimidine kinase: thiD.
(4) 4-Amino-5-hydroxymethyl-2-methylpyrimidine diphosphate + 4-Methyl-5-(2-phosphooxyethyl)thiazole <=> Thiamin monophosphate. 4-Amino-5-hydroxymethyl-2-methylpyrimidine diphosphate + 4-Methyl-5-(2-phosphooxyethyl)thiazole <=> Diphosphate + Thiamin monophosphate (R03223, EC 2.5.1.3). Catalysed by thiamine-phosphate pyrophosphorylase: thiE (ACK8CO_02025), ACK8CO_02595.

## Serine biosynthesis, glycerate-3P => serine (module M00020, complete in this genome)
(1) 3-Phospho-D-glycerate <=> 3-Phosphonooxypyruvate. 3-Phospho-D-glycerate + NAD+ <=> 3-Phosphonooxypyruvate + NADH + H+ (R01513, EC 1.1.1.95). Catalysed by D-3-phosphoglycerate dehydrogenase / 2-oxoglutarate reductase: serA (ACK8CO_08285), ACK8CO_13065.
(2) 3-Phosphonooxypyruvate <=> O-Phospho-L-serine. O-Phospho-L-serine + 2-Oxoglutarate <=> 3-Phosphonooxypyruvate + L-Glutamate (R04173, EC 2.6.1.52). Catalysed by phosphoserine aminotransferase: ACK8CO_08290.
(3) O-Phospho-L-serine <=> L-Serine. O-Phospho-L-serine + H2O <=> L-Serine + Orthophosphate (R00582, EC 3.1.3.3). Catalysed by phosphoserine phosphatase: serB (ACK8CO_10300).

## C10-C20 isoprenoid biosynthesis, bacteria (module M00364, complete in this genome)
(1) Dimethylallyl diphosphate + Isopentenyl diphosphate <=> Geranyl diphosphate. Dimethylallyl diphosphate + Isopentenyl diphosphate <=> Diphosphate + Geranyl diphosphate (R01658, EC 2.5.1.1). Catalysed by farnesyl diphosphate synthase: ACK8CO_09000; geranylgeranyl diphosphate synthase, type II: ACK8CO_10160.
(2) Geranyl diphosphate + Isopentenyl diphosphate <=> trans,trans-Farnesyl diphosphate. Geranyl diphosphate + Isopentenyl diphosphate <=> Diphosphate + trans,trans-Farnesyl diphosphate (R02003, EC 2.5.1.10). Catalysed by farnesyl diphosphate synthase: ACK8CO_09000; geranylgeranyl diphosphate synthase, type II: ACK8CO_10160.
(3) trans,trans-Farnesyl diphosphate + Isopentenyl diphosphate <=> Geranylgeranyl diphosphate. trans,trans-Farnesyl diphosphate + Isopentenyl diphosphate <=> Diphosphate + Geranylgeranyl diphosphate (R02061, EC 2.5.1.29). Catalysed by geranylgeranyl diphosphate synthase, type II: ACK8CO_10160.

## Proline biosynthesis, glutamate => proline (module M00015, complete in this genome)
(1) L-Glutamate <=> L-Glutamyl 5-phosphate. ATP + L-Glutamate <=> ADP + L-Glutamyl 5-phosphate (R00239, EC 2.7.2.11). Catalysed by glutamate 5-kinase: proB (ACK8CO_02625).
(2) L-Glutamyl 5-phosphate <=> L-Glutamate 5-semialdehyde. L-Glutamate 5-semialdehyde + Orthophosphate + NADP+ <=> L-Glutamyl 5-phosphate + NADPH + H+ (R03313, EC 1.2.1.41). Catalysed by glutamate-5-semialdehyde dehydrogenase: ACK8CO_02620.
(3) L-Glutamate 5-semialdehyde <=> (S)-1-Pyrroline-5-carboxylate. L-Glutamate 5-semialdehyde <=> (S)-1-Pyrroline-5-carboxylate + H2O (R03314). Non-enzymatic.
(4) (S)-1-Pyrroline-5-carboxylate <=> L-Proline. L-Proline + NADP+ <=> (S)-1-Pyrroline-5-carboxylate + NADPH + H+ (R01251, EC 1.5.1.2). Catalysed by pyrroline-5-carboxylate reductase: proC (ACK8CO_03660).

## Phosphatidylethanolamine (PE) biosynthesis, PA => PS => PE (module M00093, complete in this genome)
(1) Phosphatidate <=> CDP-diacylglycerol. CTP + Phosphatidate <=> Diphosphate + CDP-diacylglycerol (R01799, EC 2.7.7.41). Catalysed by phosphatidate cytidylyltransferase: ACK8CO_19060.
(2) CDP-diacylglycerol <=> Phosphatidylserine. CDP-diacylglycerol + L-Serine <=> CMP + Phosphatidylserine (R01800, EC 2.7.8.8). Catalysed by CDP-diacylglycerol---serine O-phosphatidyltransferase: ACK8CO_05255.
(3) Phosphatidylserine <=> Phosphatidylethanolamine. Phosphatidylserine <=> Phosphatidylethanolamine + CO2 (R02055, EC 4.1.1.65). Catalysed by phosphatidylserine decarboxylase: ACK8CO_05260.

## Arginine biosynthesis, ornithine => arginine (module M00844, complete in this genome)
(1) Carbamoyl phosphate + L-Ornithine <=> L-Citrulline. Carbamoyl phosphate + L-Ornithine <=> Orthophosphate + L-Citrulline (R01398, EC 2.1.3.3). Catalysed by ornithine carbamoyltransferase: argF (ACK8CO_16495).
(2) L-Citrulline + L-Aspartate <=> N-(L-Arginino)succinate. ATP + L-Citrulline + L-Aspartate <=> AMP + Diphosphate + N-(L-Arginino)succinate (R01954, EC 6.3.4.5). Catalysed by argininosuccinate synthase: ACK8CO_09315.
(3) N-(L-Arginino)succinate <=> L-Arginine + Fumarate. N-(L-Arginino)succinate <=> Fumarate + L-Arginine (R01086, EC 4.3.2.1). Catalysed by argininosuccinate lyase: argH (ACK8CO_16705).

## GDP-Man biosynthesis, Fru-6P => GDP-Man (module M01000, complete in this genome)
(1) D-Fructose 6-phosphate <=> D-Mannose 6-phosphate. D-Mannose 6-phosphate <=> D-Fructose 6-phosphate (R00772, EC 5.3.1.8). Catalysed by mannose-1-phosphate guanylyltransferase / mannose-6-phosphate isomerase: ACK8CO_19430; mannose-6-phosphate isomerase: ACK8CO_07575.
(2) D-Mannose 6-phosphate <=> D-Mannose 1-phosphate (R01818, EC 5.4.2.8). Catalysed by phosphomannomutase: ACK8CO_19385.
(3) D-Mannose 1-phosphate <=> GDP-mannose. GTP + D-Mannose 1-phosphate <=> Diphosphate + GDP-mannose (R00885, EC 2.7.7.13). Catalysed by mannose-1-phosphate guanylyltransferase / mannose-6-phosphate isomerase: ACK8CO_19430.

## Glutathione biosynthesis, glutamate => glutathione (module M00118, complete in this genome)
(1) L-Glutamate <=> gamma-L-Glutamyl-L-cysteine. ATP + L-Glutamate + L-Cysteine <=> ADP + Orthophosphate + gamma-L-Glutamyl-L-cysteine (R00894, EC 6.3.2.2). Catalysed by glutamate---cysteine ligase: ACK8CO_15065; glutamate---cysteine ligase / carboxylate-amine ligase: ACK8CO_18660.
(2) gamma-L-Glutamyl-L-cysteine <=> Glutathione. ATP + gamma-L-Glutamyl-L-cysteine + Glycine <=> ADP + Orthophosphate + Glutathione (R00497, EC 6.3.2.3). Catalysed by glutathione synthase: gshB (ACK8CO_04935).

## CAM (Crassulacean acid metabolism), light (module M00169, complete in this genome)
(1) (S)-Malate <=> Pyruvate + CO2. (S)-Malate + NADP+ <=> Pyruvate + CO2 + NADPH + H+ (R00216, EC 1.1.1.40). Catalysed by malate dehydrogenase (oxaloacetate-decarboxylating)(NADP+): ACK8CO_09325.
(2) Pyruvate <=> Phosphoenolpyruvate. ATP + Pyruvate + Orthophosphate <=> AMP + Phosphoenolpyruvate + Diphosphate (R00206, EC 2.7.9.1). Catalysed by pyruvate, orthophosphate dikinase: ACK8CO_05620.

## Proline degradation, proline => glutamate (module M00970, complete in this genome)
(1) L-Proline <=> (S)-1-Pyrroline-5-carboxylate. L-Proline + Quinone <=> (S)-1-Pyrroline-5-carboxylate + Hydroquinone (R01253, EC 1.5.5.2). Catalysed by RHH-type transcriptional regulator, proline utilization regulon repressor / proline dehydrogenase / delta 1-pyrroline-5-carboxylate dehydrogenase: putA (ACK8CO_18450).
(2) (S)-1-Pyrroline-5-carboxylate <=> L-Glutamate 5-semialdehyde. L-Glutamate 5-semialdehyde <=> (S)-1-Pyrroline-5-carboxylate + H2O (R03314). Non-enzymatic.
(3) L-Glutamate 5-semialdehyde <=> L-Glutamate. L-Glutamate 5-semialdehyde + NADP+ + H2O <=> L-Glutamate + NADPH + H+ (R13148, EC 1.2.1.88). Catalysed by RHH-type transcriptional regulator, proline utilization regulon repressor / proline dehydrogenase / delta 1-pyrroline-5-carboxylate dehydrogenase: putA.

## UDP-GlcA/GalA biosynthesis, UDP-Glc => UDP-GlcA => UDP-GalA (module M00999, complete in this genome)
(1) UDP-glucose <=> UDP-glucuronate. UDP-glucose + H2O + 2 NAD+ <=> UDP-glucuronate + 2 NADH + 2 H+ (R00286, EC 1.1.1.22). Catalysed by UDPglucose 6-dehydrogenase: ACK8CO_06885.
(2) UDP-glucuronate <=> UDP-D-galacturonate (R01385, EC 5.1.3.6). Catalysed by UDP-glucuronate 4-epimerase: ACK8CO_16920.

## beta-Oxidation (module M00087, partly present)
(1) Palmitoyl-CoA <=> trans-Hexadec-2-enoyl-CoA. Palmitoyl-CoA + FAD <=> trans-Hexadec-2-enoyl-CoA + FADH2 (R01279, EC 1.3.8.7). Catalysed by acyl-CoA dehydrogenase: ACK8CO_01705, ACK8CO_10550.
(2) trans-Hexadec-2-enoyl-CoA <=> (S)-3-Hydroxyhexadecanoyl-CoA. (S)-3-Hydroxyhexadecanoyl-CoA <=> trans-Hexadec-2-enoyl-CoA + H2O (R04738, EC 4.2.1.17). Catalysed by 3-hydroxyacyl-CoA dehydrogenase / enoyl-CoA hydratase / 3-hydroxybutyryl-CoA epimerase: ACK8CO_16100.
(3) (S)-3-Hydroxyhexadecanoyl-CoA <=> 3-Oxopalmitoyl-CoA. (S)-3-Hydroxyhexadecanoyl-CoA + NAD+ <=> 3-Oxopalmitoyl-CoA + NADH + H+ (R04737, EC 1.1.1.35). Catalysed by 3-hydroxyacyl-CoA dehydrogenase / enoyl-CoA hydratase / 3-hydroxybutyryl-CoA epimerase: ACK8CO_16100; 3-hydroxyacyl-CoA dehydrogenase: ACK8CO_04255.
(4) 3-Oxopalmitoyl-CoA <=> Tetradecanoyl-CoA + Acetyl-CoA. Reaction R03991. No gene is listed for this step.
(5) Tetradecanoyl-CoA <=> trans-Tetradec-2-enoyl-CoA. Tetradecanoyl-CoA + FAD <=> trans-Tetradec-2-enoyl-CoA + FADH2 (R03990, EC 1.3.8.7). Catalysed by acyl-CoA dehydrogenase: ACK8CO_01705, ACK8CO_10550.
(6) trans-Tetradec-2-enoyl-CoA <=> (S)-3-Hydroxytetradecanoyl-CoA. (S)-3-Hydroxytetradecanoyl-CoA <=> trans-Tetradec-2-enoyl-CoA + H2O (R04740, EC 4.2.1.17). Catalysed by 3-hydroxyacyl-CoA dehydrogenase / enoyl-CoA hydratase / 3-hydroxybutyryl-CoA epimerase: ACK8CO_16100.
(7) (S)-3-Hydroxytetradecanoyl-CoA <=> 3-Oxotetradecanoyl-CoA. (S)-3-Hydroxytetradecanoyl-CoA + NAD+ <=> 3-Oxotetradecanoyl-CoA + NADH (R04739, EC 1.1.1.35). Catalysed by 3-hydroxyacyl-CoA dehydrogenase / enoyl-CoA hydratase / 3-hydroxybutyryl-CoA epimerase: ACK8CO_16100; 3-hydroxyacyl-CoA dehydrogenase: ACK8CO_04255.
(8) 3-Oxotetradecanoyl-CoA <=> Lauroyl-CoA + Acetyl-CoA. Reaction R03858. No gene is listed for this step.
(9) Lauroyl-CoA <=> 2-trans-Dodecenoyl-CoA. Lauroyl-CoA + FAD <=> 2-trans-Dodecenoyl-CoA + FADH2 (R03857, EC 1.3.8.7). Catalysed by acyl-CoA dehydrogenase: ACK8CO_01705, ACK8CO_10550.
(10) 2-trans-Dodecenoyl-CoA <=> (S)-3-Hydroxydodecanoyl-CoA. (S)-3-Hydroxydodecanoyl-CoA <=> 2-trans-Dodecenoyl-CoA + H2O (R04170, EC 4.2.1.17). Catalysed by 3-hydroxyacyl-CoA dehydrogenase / enoyl-CoA hydratase / 3-hydroxybutyryl-CoA epimerase: ACK8CO_16100.
(11) (S)-3-Hydroxydodecanoyl-CoA <=> 3-Oxododecanoyl-CoA. (S)-3-Hydroxydodecanoyl-CoA + NAD+ <=> 3-Oxododecanoyl-CoA + NADH + H+ (R04741, EC 1.1.1.35). Catalysed by 3-hydroxyacyl-CoA dehydrogenase / enoyl-CoA hydratase / 3-hydroxybutyryl-CoA epimerase: ACK8CO_16100; 3-hydroxyacyl-CoA dehydrogenase: ACK8CO_04255.
(12) 3-Oxododecanoyl-CoA <=> Decanoyl-CoA + Acetyl-CoA. Reaction R04742. No gene is listed for this step.
(13) Decanoyl-CoA <=> trans-Dec-2-enoyl-CoA. Decanoyl-CoA + FAD <=> trans-Dec-2-enoyl-CoA + FADH2 (R04754, EC 1.3.8.7). Catalysed by acyl-CoA dehydrogenase: ACK8CO_01705, ACK8CO_10550.
(14) trans-Dec-2-enoyl-CoA <=> (S)-Hydroxydecanoyl-CoA. (S)-Hydroxydecanoyl-CoA <=> trans-Dec-2-enoyl-CoA + H2O (R04744, EC 4.2.1.17). Catalysed by 3-hydroxyacyl-CoA dehydrogenase / enoyl-CoA hydratase / 3-hydroxybutyryl-CoA epimerase: ACK8CO_16100.
(15) (S)-Hydroxydecanoyl-CoA <=> 3-Oxodecanoyl-CoA. (S)-Hydroxydecanoyl-CoA + NAD+ <=> 3-Oxodecanoyl-CoA + NADH + H+ (R04743, EC 1.1.1.35). Catalysed by 3-hydroxyacyl-CoA dehydrogenase: ACK8CO_04255.
(16) 3-Oxodecanoyl-CoA <=> Octanoyl-CoA + Acetyl-CoA. Reaction R03778. No gene is listed for this step.
(17) Octanoyl-CoA <=> trans-Oct-2-enoyl-CoA. Octanoyl-CoA + FAD <=> trans-Oct-2-enoyl-CoA + FADH2 (R03777, EC 1.3.8.7). Catalysed by acyl-CoA dehydrogenase: ACK8CO_01705, ACK8CO_10550.
(18) trans-Oct-2-enoyl-CoA <=> (S)-3-Hydroxyoctanoyl-CoA. (S)-3-Hydroxyoctanoyl-CoA <=> trans-Oct-2-enoyl-CoA + H2O (R04746, EC 4.2.1.17). Catalysed by 3-hydroxyacyl-CoA dehydrogenase / enoyl-CoA hydratase / 3-hydroxybutyryl-CoA epimerase: ACK8CO_16100.
(19) (S)-3-Hydroxyoctanoyl-CoA <=> 3-Oxooctanoyl-CoA. (S)-3-Hydroxyoctanoyl-CoA + NAD+ <=> 3-Oxooctanoyl-CoA + NADH + H+ (R04745, EC 1.1.1.35). Catalysed by 3-hydroxyacyl-CoA dehydrogenase / enoyl-CoA hydratase / 3-hydroxybutyryl-CoA epimerase: ACK8CO_16100; 3-hydroxyacyl-CoA dehydrogenase: ACK8CO_04255.
(20) 3-Oxooctanoyl-CoA <=> Hexanoyl-CoA + Acetyl-CoA. Reaction R04747. No gene is listed for this step.
(21) Hexanoyl-CoA <=> trans-Hex-2-enoyl-CoA. Hexanoyl-CoA + FAD <=> trans-Hex-2-enoyl-CoA + FADH2 (R04751, EC 1.3.8.1, 1.3.8.7). Catalysed by butyryl-CoA dehydrogenase: ACK8CO_10890; acyl-CoA dehydrogenase: ACK8CO_01705, ACK8CO_10550.
(22) trans-Hex-2-enoyl-CoA <=> (S)-Hydroxyhexanoyl-CoA. (S)-Hydroxyhexanoyl-CoA <=> trans-Hex-2-enoyl-CoA + H2O (R04749, EC 4.2.1.17). Catalysed by 3-hydroxyacyl-CoA dehydrogenase / enoyl-CoA hydratase / 3-hydroxybutyryl-CoA epimerase: ACK8CO_16100.
(23) (S)-Hydroxyhexanoyl-CoA <=> 3-Oxohexanoyl-CoA. (S)-Hydroxyhexanoyl-CoA + NAD+ <=> 3-Oxohexanoyl-CoA + NADH + H+ (R04748, EC 1.1.1.35). Catalysed by 3-hydroxyacyl-CoA dehydrogenase / enoyl-CoA hydratase / 3-hydroxybutyryl-CoA epimerase: ACK8CO_16100; 3-hydroxyacyl-CoA dehydrogenase: ACK8CO_04255.
(24) 3-Oxohexanoyl-CoA <=> Butanoyl-CoA + Acetyl-CoA. Acetyl-CoA + Butanoyl-CoA <=> CoA + 3-Oxohexanoyl-CoA (R01177, EC 2.3.1.9). Catalysed by acetyl-CoA C-acetyltransferase: bktB, ACK8CO_10675, ACK8CO_10895, ACK8CO_16105, ACK8CO_16685.
(25) Butanoyl-CoA <=> Crotonoyl-CoA. Butanoyl-CoA + FAD <=> FADH2 + Crotonoyl-CoA (R01175, EC 1.3.8.1, 1.3.8.7). Catalysed by butyryl-CoA dehydrogenase: ACK8CO_10890; acyl-CoA dehydrogenase: ACK8CO_01705, ACK8CO_10550.
(26) Crotonoyl-CoA <=> (S)-3-Hydroxybutanoyl-CoA. (S)-3-Hydroxybutanoyl-CoA <=> Crotonoyl-CoA + H2O (R03026, EC 4.2.1.150, 4.2.1.17). Catalysed by short-chain-enoyl-CoA hydratase: ACK8CO_11935; 3-hydroxyacyl-CoA dehydrogenase / enoyl-CoA hydratase / 3-hydroxybutyryl-CoA epimerase: ACK8CO_16100.
(27) (S)-3-Hydroxybutanoyl-CoA <=> Acetoacetyl-CoA. (S)-3-Hydroxybutanoyl-CoA + NAD+ <=> Acetoacetyl-CoA + NADH + H+ (R01975, EC 1.1.1.35). Catalysed by 3-hydroxyacyl-CoA dehydrogenase / enoyl-CoA hydratase / 3-hydroxybutyryl-CoA epimerase: ACK8CO_16100; 3-hydroxyacyl-CoA dehydrogenase: ACK8CO_04255.
(28) Acetoacetyl-CoA <=> Acetyl-CoA. Reaction R00238 (bktB, ACK8CO_10675, ACK8CO_10895, ACK8CO_16105, ACK8CO_16685), as in step 1 of module M00373.

## 3-Hydroxypropionate bi-cycle (module M00376, partly present)
(1) Acetyl-CoA <=> Malonyl-CoA. Reaction R00742 (accC, ACK8CO_16765, accD, accB), as in step 1 of module M00082.
(2) Malonyl-CoA <=> 3-Oxopropanoate. Reaction R00740. No gene is listed for this step.
(3) 3-Oxopropanoate <=> 3-Hydroxypropanoate. Reaction R09289. No gene is listed for this step.
(4) 3-Hydroxypropanoate <=> 3-Hydroxypropionyl-CoA. Reaction R09286. No gene is listed for this step.
(5) 3-Hydroxypropionyl-CoA <=> Propenoyl-CoA. 3-Hydroxypropionyl-CoA <=> Propenoyl-CoA + H2O (R03045, EC 4.2.1.17). Catalysed by 3-hydroxyacyl-CoA dehydrogenase / enoyl-CoA hydratase / 3-hydroxybutyryl-CoA epimerase: ACK8CO_16100.
(6) Propenoyl-CoA <=> Propanoyl-CoA. Propanoyl-CoA + NADP+ <=> Propenoyl-CoA + NADPH + H+ (R00919, EC 1.3.1.-). Catalysed by acrylyl-CoA reductase (NADPH): ACK8CO_17980.
(7) Propanoyl-CoA <=> (S)-Methylmalonyl-CoA. Reaction R01859 (ACK8CO_00850, ACK8CO_00880), as in step 12 of module M00373.
(8) (S)-Methylmalonyl-CoA <=> (R)-Methylmalonyl-CoA. Reaction R02765 (mce), as in step 13 of module M00373.
(9) (R)-Methylmalonyl-CoA <=> Succinyl-CoA. Reaction R00833 (scpA), as in step 14 of module M00373.
(10) Succinyl-CoA <=> Succinate. Reaction R00406. No gene is listed for this step.
(11) Succinate <=> Fumarate. Reaction R02164 (sdhA, ACK8CO_05085, sdhC, sdhD), as in step 8 of module M00009.
(12) Fumarate <=> (S)-Malate. Reaction R01082 (fumC), as in step 9 of module M00009.
(13) (S)-Malate <=> L-Malyl-CoA. Reaction R00406. No gene is listed for this step.
(14) L-Malyl-CoA <=> Acetyl-CoA + Glyoxylate. Reaction R00473 (ACK8CO_16750), as in step 10 of module M00373.
(15) From the product of step 6: Propanoyl-CoA <=> L-erythro-3-Methylmalyl-CoA. Reaction R00934 (ACK8CO_16750), as in step 9 of module M00373.
(16) L-erythro-3-Methylmalyl-CoA <=> 2-Methylfumaryl-CoA. Reaction R05076 (ACK8CO_05120), as in step 8 of module M00373.
(17) 2-Methylfumaryl-CoA <=> 3-Methylfumaryl-CoA. Reaction R09283. No gene is listed for this step.
(18) 3-Methylfumaryl-CoA <=> (3S)-Citramalyl-CoA. 3-Methylfumaryl-CoA + H2O <=> (3S)-Citramalyl-CoA (R09282, EC 4.2.1.153). Catalysed by 3-methylfumaryl-CoA hydratase: ACK8CO_01695, ACK8CO_08485.
(19) (3S)-Citramalyl-CoA <=> Acetyl-CoA + Pyruvate (R00237, EC 4.1.3.25). Catalysed by malyl-CoA/(S)-citramalyl-CoA lyase: ACK8CO_16750.

## Cobalamin biosynthesis, anaerobic, uroporphyrinogen III => sirohydrochlorin => cobyrinate a,c-diamide (module M00924, partly present)
(1) Uroporphyrinogen III <=> Precorrin 2. 2 S-Adenosyl-L-methionine + Uroporphyrinogen III <=> 2 S-Adenosyl-L-homocysteine + Precorrin 2 (R03194, EC 2.1.1.107). Catalysed by uroporphyrin-III C-methyltransferase / precorrin-2 dehydrogenase / sirohydrochlorin ferrochelatase: cysG (ACK8CO_02035); uroporphyrin-III C-methyltransferase: cobA (ACK8CO_17855).
(2) Precorrin 2 <=> Sirohydrochlorin. Precorrin 2 + NAD+ <=> Sirohydrochlorin + NADH + H+ (R03947, EC 1.3.1.76). Catalysed by uroporphyrin-III C-methyltransferase / precorrin-2 dehydrogenase / sirohydrochlorin ferrochelatase: cysG.
(3) Sirohydrochlorin <=> Cobalt-sirohydrochlorin. Reaction R05807. No gene is listed for this step.
(4) Cobalt-sirohydrochlorin <=> Cobalt-factor III. Cobalt-sirohydrochlorin + S-Adenosyl-L-methionine <=> Cobalt-factor III + S-Adenosyl-L-homocysteine (R05808, EC 2.1.1.151). Catalysed by precorrin-2/cobalt-factor-2 C20-methyltransferase: cobI (ACK8CO_17890).
(5) Cobalt-factor III <=> Cobalt-precorrin 4. S-Adenosyl-L-methionine + Cobalt-factor III + Reduced acceptor <=> S-Adenosyl-L-homocysteine + Cobalt-precorrin 4 + Acceptor (R11580, EC 2.1.1.272). Catalysed by precorrin-3B C17-methyltransferase / cobalt-factor III methyltransferase: cobJ (ACK8CO_17885).
(6) Cobalt-precorrin 4 <=> Cobalt-precorrin 5A. Cobalt-precorrin 4 + S-Adenosyl-L-methionine <=> Cobalt-precorrin 5A + S-Adenosyl-L-homocysteine (R05810, EC 2.1.1.271). Catalysed by precorrin-4/cobalt-precorrin-4 C11-methyltransferase: cobM (ACK8CO_17865).
(7) Cobalt-precorrin 5A <=> Cobalt-precorrin 5B. Cobalt-precorrin 5A + H2O <=> Cobalt-precorrin 5B + Acetaldehyde (R07772, EC 3.7.1.12). Catalysed by cobalt-precorrin 5A hydrolase: ACK8CO_17870.
(8) Cobalt-precorrin 5B <=> Cobalt-precorrin 6. Reaction R07773. No gene is listed for this step.
(9) Cobalt-precorrin 6 <=> Cobalt-dihydro-precorrin 6. Cobalt-precorrin 6 + NADH + H+ <=> Cobalt-dihydro-precorrin 6 + NAD+ (R05812, EC 1.3.1.106). Catalysed by precorrin-6A/cobalt-precorrin-6A reductase: ACK8CO_17880.
(10) Cobalt-dihydro-precorrin 6 <=> Cobalt-precorrin 7. Cobalt-dihydro-precorrin 6 + S-Adenosyl-L-methionine <=> Cobalt-precorrin 7 + S-Adenosyl-L-homocysteine + CO2 (R07774, EC 2.1.1.196). Catalysed by precorrin-6B C5,15-methyltransferase / cobalt-precorrin-6B C5,C15-methyltransferase: cbiE (ACK8CO_17875).
(11) Cobalt-precorrin 7 <=> Cobalt-precorrin 8. Cobalt-precorrin 7 + S-Adenosyl-L-methionine <=> Cobalt-precorrin 8 + S-Adenosyl-L-homocysteine (R07775, EC 2.1.1.289). Catalysed by precorrin-6B C5,15-methyltransferase / cobalt-precorrin-6B C5,C15-methyltransferase: cbiE.
(12) Cobalt-precorrin 8 <=> Cobyrinate (R05814, EC 5.4.99.60). Catalysed by precorrin-8X/cobalt-precorrin-8 methylmutase: ACK8CO_17895.
(13) Cobyrinate <=> Cob(II)yrinate a,c diamide. Cobyrinate + 2 L-Glutamine + 2 ATP + 2 H2O <=> Cob(II)yrinate a,c diamide + 2 L-Glutamate + 2 ADP + 2 Orthophosphate (R05815, EC 6.3.5.11). Catalysed by cobyrinic acid a,c-diamide synthase: ACK8CO_17860.

## Tetrahydrofolate biosynthesis, GTP => THF (module M00126, partly present)
(1) GTP <=> Formamidopyrimidine nucleoside triphosphate. GTP + H2O <=> Formamidopyrimidine nucleoside triphosphate (R00428, EC 3.5.4.16). Catalysed by GTP cyclohydrolase IB: folE2 (ACK8CO_05645).
(2) Formamidopyrimidine nucleoside triphosphate <=> 2,5-Diaminopyrimidine nucleoside triphosphate. Formamidopyrimidine nucleoside triphosphate + H2O <=> 2,5-Diaminopyrimidine nucleoside triphosphate + Formate (R05046, EC 3.5.4.16). Catalysed by GTP cyclohydrolase IB: folE2.
(3) 2,5-Diaminopyrimidine nucleoside triphosphate <=> 2,5-Diamino-6-(5'-triphosphoryl-3',4'-trihydroxy-2'-oxopentyl)-amino-4-oxopyrimidine (R05048, EC 3.5.4.16). Catalysed by GTP cyclohydrolase IB: folE2.
(4) 2,5-Diamino-6-(5'-triphosphoryl-3',4'-trihydroxy-2'-oxopentyl)-amino-4-oxopyrimidine <=> 7,8-Dihydroneopterin 3'-triphosphate. 7,8-Dihydroneopterin 3'-triphosphate + H2O <=> 2,5-Diamino-6-(5'-triphosphoryl-3',4'-trihydroxy-2'-oxopentyl)-amino-4-oxopyrimidine (R04639, EC 3.5.4.16). Catalysed by GTP cyclohydrolase IB: folE2.
(5) 7,8-Dihydroneopterin 3'-triphosphate <=> Dihydroneopterin phosphate. Reaction R04638. No gene is listed for this step.
(6) Dihydroneopterin phosphate <=> 7,8-Dihydroneopterin. Reaction R04621. No gene is listed for this step.
* Alternative to steps 5-6: 7,8-Dihydroneopterin 3'-triphosphate <=> 7,8-Dihydroneopterin. 7,8-Dihydroneopterin 3'-triphosphate + 3 H2O <=> 7,8-Dihydroneopterin + 3 Orthophosphate (R04620, EC 3.1.3.1). Catalysed by alkaline phosphatase: ACK8CO_02365.
(7) 7,8-Dihydroneopterin <=> 6-(Hydroxymethyl)-7,8-dihydropterin. 7,8-Dihydroneopterin <=> Glycolaldehyde + 6-(Hydroxymethyl)-7,8-dihydropterin (R03504, EC 4.1.2.25). Catalysed by 7,8-dihydroneopterin aldolase/epimerase/oxygenase: ACK8CO_05610.
(8) 6-(Hydroxymethyl)-7,8-dihydropterin <=> 6-Hydroxymethyl-7,8-dihydropterin diphosphate. ATP + 6-(Hydroxymethyl)-7,8-dihydropterin <=> AMP + 6-Hydroxymethyl-7,8-dihydropterin diphosphate (R03503, EC 2.7.6.3). Catalysed by 2-amino-4-hydroxy-6-hydroxymethyldihydropteridine diphosphokinase: folK (ACK8CO_08445).
(9) From the product of step 7: 6-(Hydroxymethyl)-7,8-dihydropterin <=> Dihydropteroate. 6-(Hydroxymethyl)-7,8-dihydropterin + 4-Aminobenzoate <=> Dihydropteroate + H2O (R03066, EC 2.5.1.15). Catalysed by dihydropteroate synthase: folP (ACK8CO_05605).
